One subsystem of RA11 (SystemsBioinformatics/pub-data), a genome-scale metabolic model of Pseudomonas putida KT2440: 5 reactions and 5 genes.

- 5-phospho-beta-D-ribosylamine + ATP + glycine -> N1-(5-phospho-beta-D-ribosyl)glycinamide + ADP + H+ + phosphate in the system. phosphoribosylaminemdashglycine ligase;phosphoribosylglycinamidine synthetase;phosphoribosylglycinamide ligase (EC 6.3.4.13), encoded by PP_4823.
- N1-(5-phospho-beta-D-ribosyl)glycinamide + ATP + formate -> N2-formyl-N1-(5-phospho-beta-D-ribosyl)glycinamide + ADP + H+ + phosphate in the system. phosphoribosylglycinamide formyltransferase, encoded by PP_1457.
- N2-formyl-N1-(5-phospho-beta-D-ribosyl)glycinamide + ATP + L-glutamine + H2O -> 2-(formamido)-N1-(5-phospho-beta-D-ribosyl)acetamidine + ADP + L-glutamate + H+ + phosphate in the system. phosphoribosylformylglycinamidine synthase;phosphoribosylformylglycinamide synthetase;phosphoribosylformylglycinamidine synthetase (EC 6.3.5.3), encoded by PP_1037.
- 2-(formamido)-N1-(5-phospho-beta-D-ribosyl)acetamidine + ATP -> 5-amino-1-(5-phospho-beta-D-ribosyl)imidazole + ADP + H+ + phosphate in the system. phosphoribosylformylglycinamide cyclo-ligase;phosphoribosylaminoimidazole synthetase;phosphoribosylformylglycinamidine cyclo-ligase (EC 6.3.3.1), encoded by PP_1665.
- 5-phospho-beta-D-ribosylamine + L-glutamate + diphosphate <-> L-glutamine + 5-phospho-alpha-D-ribose 1-diphosphate + H2O in the system. phosphoribosylpyrophosphate amidotransferase;amidophosphoribosyltransferase (EC 2.4.2.14), encoded by PP_2000.

Subsystem: 5-aminoimidazole ribonucleotide biosynthesis II